SRR9220417.asm1 (Gibbons-Lab/2021_microbiome_course_data): Transport, Outer Membrane Porin
Organism: an organism or community that the file does not name
54 reactions and 1 gene.
The model file names no subsystems; reactions are grouped by the subsystem or pathway that their identifiers have in BiGG, VMH, KEGG or MetaCyc, so a group may be only a fragment of its pathway.

reaction | equation | compartment | EC | gene rule | PMID
26DAHtex: Meso-2,6-Diaminoheptanedioate transport via diffusion (extracellular to periplasm) | Meso-2,6-Diaminoheptanedioate [extracellular space] <-> Meso-2,6-Diaminoheptanedioate [periplasm] | several | - | - | -
5DGLCNtex: 5-Dehydro-D-gluconate transport via diffusion (extracellular to periplasm) | 5-Dehydro-D-gluconate [extracellular space] <-> 5-Dehydro-D-gluconate [periplasm] | several | - | - | -
ACGAtex: N-Acetyl-D-glucosamine transport via diffusion (extracellular to periplasm) | N-Acetyl-D-glucosamine [extracellular space] <-> N-Acetyl-D-glucosamine [periplasm] | several | - | - | -
ACMANAtex: N-acetyl-D-mannosamine transport via diffusion (extracellular to periplasm) | N-Acetyl-D-mannosamine [extracellular space] <-> N-Acetyl-D-mannosamine [periplasm] | several | - | - | -
ACMUMtex: N-acetylmuramate transport via diffusion (extracellular to periplasm) | N-Acetylmuramate [extracellular space] -> N-Acetylmuramate [periplasm] | several | - | - | -
ADEtex: Adenine transport via diffusion (extracellular to periplasm) | Adenine [extracellular space] <-> Adenine [periplasm] | several | - | - | -
AEPtex: AEP transport via diffusion extracellular to periplasm | 2-Aminoethylphosphonate [extracellular space] <-> 2-Aminoethylphosphonate [periplasm] | several | - | - | -
ALLtex: Allose transport via diffusion (extracellular to periplasm) | D-Allose [extracellular space] <-> D-Allose [periplasm] | several | - | - | -
ANHGMtex: GlcNAc-anhMurNAc transport via diffusion (extracellular to periplasm) | N-Acetyl-D-glucosamine(anhydrous)N-Acetylmuramic acid [extracellular space] <-> N-Acetyl-D-glucosamine(anhydrous)N-Acetylmuramic acid [periplasm] | several | - | - | -
ARBTtex: Arbutin transport via diffusion (extracellular to periplasm) | Arbutin [extracellular space] -> Arbutin [periplasm] | several | - | - | -
ARBtex: L-arabinose transport via diffusion (extracellular to periplasm) | L-Arabinose [extracellular space] <-> L-Arabinose [periplasm] | several | - | - | -
ARGtex: L-arginine transport via diffusion (extracellular to periplasm) | L-Arginine [extracellular space] <-> L-Arginine [periplasm] | several | - | - | -
ASNtex: L-asparagine transport via diffusion (extracellular to periplasm) | L-Asparagine [extracellular space] <-> L-Asparagine [periplasm] | several | - | - | -
CD2tex: Cadmium (Cd+2) transport via diffusion (extracellular to periplasm) | Cadmium [extracellular space] <-> Cadmium [periplasm] | several | - | - | -
CHLtex: Choline transport via diffusion (extracellular to periplasm) | Choline [extracellular space] <-> Choline [periplasm] | several | - | - | -
CHTBStex: Chitobiose transport via diffusion (extracellular to periplasm) | N,N'-diacetylchitobiose [extracellular space] <-> N,N'-diacetylchitobiose [periplasm] | several | - | - | -
CO2tex: CO2 transport via diffusion (extracellular to periplasm) | CO2 [extracellular space] <-> CO2 [periplasm] | several | - | none (spontaneous) | -
DAPtex: 1,5-Diaminopentane transport via diffusion (extracellular to periplasm) | 1,5-Diaminopentane [extracellular space] <-> 1,5-Diaminopentane [periplasm] | several | - | - | -
DDGLCNtex: 2-dehydro-3-deoxy-D-gluconate transport via diffusion (extracellular to periplasm) | 2-Dehydro-3-deoxy-D-gluconate [extracellular space] <-> 2-Dehydro-3-deoxy-D-gluconate [periplasm] | several | - | - | -
FE2tex: Iron (II) transport via diffusion (extracellular to periplasm) | Fe2+ [extracellular space] <-> Fe2+ [periplasm] | several | - | k141_66_17 | -
FOAMtex: Formamide transport via diffusion extracellular to periplasm | Formamide [extracellular space] <-> Formamide [periplasm] | several | - | - | -
FRUURtex: D-fructuronate transport via diffusion (extracellular) | D-Fructuronate [extracellular space] <-> D-Fructuronate [periplasm] | several | - | - | -
GAMtex: D-glucosamine transport via diffusion (extracellular to periplasm) | D-Glucosamine [extracellular space] <-> D-Glucosamine [periplasm] | several | - | - | -
GLCNtex: D-gluconate transport via diffusion (extracellular to periplasm) | D-Gluconate [extracellular space] <-> D-Gluconate [periplasm] | several | - | - | -
GLCURtex: D-glucuronat transport via diffusion (extracellular to periplasm) | D-Glucuronate [extracellular space] <-> D-Glucuronate [periplasm] | several | - | - | -
GLNtex: L-glutamine transport via diffusion (extracellular to periplasm) | L-Glutamine [extracellular space] <-> L-Glutamine [periplasm] | several | - | - | -
H2Otex: H2O transport via diffusion (extracellular to periplasm) | H2O [extracellular space] <-> H2O [periplasm] | several | - | none (spontaneous) | -
H2tex: Hydrogen transport via diffusion (extracellular to periplasm) | Hydrogen [extracellular space] <-> Hydrogen [periplasm] | several | - | - | -
ILEtex: L-isoleucine transport via diffusion (extracellular to periplasm) | L-Isoleucine [extracellular space] <-> L-Isoleucine [periplasm] | several | - | - | -
LALALGLUtex: L-alanyl-L-glutamate transport via diffusion (extracellular to periplasm) | L-alanine-L-glutamate [extracellular space] <-> L-alanine-L-glutamate [periplasm] | several | - | - | -
LYStex: L-lysine transport via diffusion (extracellular to periplasm) | L-Lysine [extracellular space] <-> L-Lysine [periplasm] | several | - | - | -
MANtex: D-mannose transport via diffusion (extracellular to periplasm) | D-Mannose [extracellular space] <-> D-Mannose [periplasm] | several | - | - | -
MELIBtex: Melibiose transport via diffusion (extracellular to periplasm) | Melibiose [extracellular space] <-> Melibiose [periplasm] | several | - | - | -
METtex: L-methionine transport via diffusion (extracellular to periplasm) | L-Methionine [extracellular space] <-> L-Methionine [periplasm] | several | - | - | -
MG2tex: Magnesium (Mg+2) transport via diffusion (extracellular to periplasm) | Magnesium [extracellular space] <-> Magnesium [periplasm] | several | - | - | -
NH4tex: Ammonia transport via diffusion (extracellular to periplasm) | Ammonium [extracellular space] <-> Ammonium [periplasm] | several | - | none (spontaneous) | -
NO3tex: Nitrate transport via diffusion (extracellular to periplasm) | Nitrate [extracellular space] <-> Nitrate [periplasm] | several | - | - | -
O2tex: Oxygen transport via diffusion (extracellular to periplasm) | O2 [extracellular space] <-> O2 [periplasm] | several | - | none (spontaneous) | -
PACALDtex: Phenethylacetaldehyde transport via diffusion (extracellular to periplasm) | Phenylacetaldehyde [extracellular space] <-> Phenylacetaldehyde [periplasm] | several | - | - | -
PEAMNtex: Phenethylamine transport via diffusion (extracellular to periplasm) | Phenethylamine [extracellular space] <-> Phenethylamine [periplasm] | several | - | - | -
PROGLYtex: L-Prolinylglycine transport via diffusion (extracellular to periplasm) | L-Prolinylglycine [extracellular space] <-> L-Prolinylglycine [periplasm] | several | - | - | -
PTRCtex: Putrescine transport via diffusion (extracellular to periplasm) | Putrescine [extracellular space] <-> Putrescine [periplasm] | several | - | - | -
RAFFtex: Raffinose transport transport via diffusion extracellular to periplasm | Raffinose [extracellular space] <-> Raffinose [periplasm] | several | - | - | -
RIBtex: Ribose transport via diffusion (extracellular to periplasm) | D-Ribose [extracellular space] <-> D-Ribose [periplasm] | several | - | - | -
SELtex: Selenate transport via diffusion (extracellular to periplasm) | Selenate [extracellular space] <-> Selenate [periplasm] | several | - | - | -
SERtex: L-serine transport via diffusion (extracellular to periplasm) | L-Serine [extracellular space] <-> L-Serine [periplasm] | several | - | - | -
SO3tex: Sulfite transport via diffusion (extracellular to periplasm) | Sulfite [extracellular space] <-> Sulfite [periplasm] | several | - | - | -
SUCRtex: Sucrose transport transport via diffusion (extracellular to periplasm) | Sucrose [extracellular space] <-> Sucrose [periplasm] | several | - | - | -
TAGtex: D Tagatose transport via diffusion extracellular to periplasm | D-Tagatose [extracellular space] <-> D-Tagatose [periplasm] | several | - | - | -
THRtex: L-threonine transport via diffusion (extracellular to periplasm) | L-Threonine [extracellular space] <-> L-Threonine [periplasm] | several | - | - | -
TREtex: Trehalose transport via diffusion (extracellular to periplasm) | Trehalose [extracellular space] <-> Trehalose [periplasm] | several | - | - | -
URAtex: Uracil transport via diffusion (extracellular to periplasm) | Uracil [extracellular space] <-> Uracil [periplasm] | several | - | - | -
VALtex: L-valine transport via diffusion (extracellular to periplasm) | L-Valine [extracellular space] <-> L-Valine [periplasm] | several | - | - | -
XANtex: Xanthine transport via diffusion (extracellular to periplasm) | Xanthine [extracellular space] <-> Xanthine [periplasm] | several | - | - | -